A KEGG organism pathway
Organism: Methanosarcina barkeri 227 (Prokaryotes > Archaea > Methanobacteriota > Methanosarcina) (part 2 of 2)
Derived from the reference map by orthology, which does not show that the pathway is active here.

## Reaction sequence 12 (genes listed for only part of it)
5) Hydroxymethylbilane => Uroporphyrinogen III. Hydroxymethylbilane <=> Uroporphyrinogen III + H2O (R03165, EC 4.2.1.75). Catalysed by uroporphyrinogen-III synthase: MSBR2_1698.
6) Uroporphyrinogen III => Precorrin 2. Reaction R03194 (MSBR2_1699), as in step 1 of reaction sequence 11.
7) Precorrin 2 => Sirohydrochlorin. Reaction R03947 (MSBR2_1950), as in step 2 of reaction sequence 11.
8) Sirohydrochlorin => Siroheme. Reaction R02864. No gene is listed for this step.

## Reaction sequence 13 (genes listed for only part of it)
1) Uroporphyrinogen III => Precorrin 2. Reaction R03194 (MSBR2_1699), as in step 1 of reaction sequence 11.
2) Precorrin 2 => Precorrin 3A. S-Adenosyl-L-methionine + Precorrin 2 <=> S-Adenosyl-L-homocysteine + Precorrin 3A + H+ (R03948, EC 2.1.1.130). Catalysed by precorrin-2/cobalt-factor-2 C20-methyltransferase: MSBR2_3148.
3) Precorrin 3A => Precorrin 3B. Reaction R05217. No gene is listed for this step.
4) Precorrin 3B => Precorrin 4. S-Adenosyl-L-methionine + Precorrin 3B <=> S-Adenosyl-L-homocysteine + Precorrin 4 (R05180, EC 2.1.1.131). Catalysed by precorrin-3B C17-methyltransferase / cobalt-factor III methyltransferase: MSBR2_3152.
5) Precorrin 4 => Precorrin 5. S-Adenosyl-L-methionine + Precorrin 4 <=> S-Adenosyl-L-homocysteine + Precorrin 5 (R05181, EC 2.1.1.133). Catalysed by precorrin-4/cobalt-precorrin-4 C11-methyltransferase: MSBR2_3149.
6) Precorrin 5 => Precorrin 6X. Reaction R05219. No gene is listed for this step.
7) Precorrin 6X => Precorrin 6Y. Reaction R05150. No gene is listed for this step.
8) Precorrin 6Y => Precorrin 8X. Reaction R05149. No gene is listed for this step.
9) Precorrin 8X <=> Hydrogenobyrinate (R05177, EC 5.4.99.61). Catalysed by precorrin-8X/cobalt-precorrin-8 methylmutase: MSBR2_3153.
10) Hydrogenobyrinate => Hydrogenobyrinate a,c diamide. Hydrogenobyrinate + 2 L-Glutamine + 2 ATP + 2 H2O <=> Hydrogenobyrinate a,c diamide + 2 Orthophosphate + 2 L-Glutamate + 2 ADP (R05224, EC 6.3.5.9). Catalysed by cobyrinic acid a,c-diamide synthase: MSBR2_1326, MSBR2_3334.
11) Hydrogenobyrinate a,c diamide => Cob(II)yrinate a,c diamide. Hydrogenobyrinate a,c diamide + Cobalt ion + ATP + H2O <=> Cob(II)yrinate a,c diamide + Orthophosphate + ADP + H+ (R05227, EC 6.6.1.2). Catalysed by cobaltochelatase CobN: MSBR2_0764, MSBR2_1720.

## Reaction sequence 14 (genes listed for only part of it)
1) L-Aspartate => Iminoaspartate. L-Aspartate + NAD+ <=> Iminoaspartate + NADH + H+ (R07410, EC 1.4.1.21). Catalysed by aspartate dehydrogenase: MSBR2_1572. Alternatively: L-Aspartate + NADP+ <=> Iminoaspartate + NADPH + H+ (R07407, EC 1.4.1.21). Catalysed by aspartate dehydrogenase: MSBR2_1572.
2) Iminoaspartate => Quinolinate. Quinolinate + 2 H2O + Orthophosphate <=> Iminoaspartate + Glycerone phosphate (R04292, EC 2.5.1.72). Catalysed by quinolinate synthase: MSBR2_1153, MSBR2_1573.
3) Quinolinate => Nicotinate D-ribonucleotide. Nicotinate D-ribonucleotide + Diphosphate + CO2 <=> Quinolinate + 5-Phospho-alpha-D-ribose 1-diphosphate (R03348, EC 2.4.2.19). Catalysed by nicotinate-nucleotide pyrophosphorylase (carboxylating): MSBR2_1571, MSBR2_2129.
4) Nicotinate D-ribonucleotide => Deamino-NAD+. Reaction R03005. No gene is listed for this step.
5) Deamino-NAD+ => NAD+. ATP + Deamino-NAD+ + Ammonia <=> AMP + Diphosphate + NAD+ (R00189, EC 6.3.1.5). Catalysed by NAD+ synthase: MSBR2_1400, MSBR2_2642.

## Reaction sequence 15 (genes listed for only part of it)
1) Cob(II)yrinate a,c diamide => Adenosyl cobyrinate a,c diamide. 2 ATP + 2 Cob(II)yrinate a,c diamide + [Reduced NADPH---hemoprotein reductase] <=> 2 Triphosphate + 2 Adenosyl cobyrinate a,c diamide + [Oxidized NADPH---hemoprotein reductase] (R12184, EC 2.5.1.17). Catalysed by cob(I)alamin adenosyltransferase: MSBR2_2183.
2) Adenosyl cobyrinate a,c diamide => Adenosyl cobyrinate hexaamide. Adenosyl cobyrinate a,c diamide + 4 L-Glutamine + 4 ATP + 4 H2O <=> Adenosyl cobyrinate hexaamide + 4 L-Glutamate + 4 Orthophosphate + 4 ADP (R05225, EC 6.3.5.10). Catalysed by adenosylcobyric acid synthase: MSBR2_0127.
3) Adenosyl cobyrinate hexaamide => Adenosyl cobinamide. ATP + Adenosyl cobyrinate hexaamide + (R)-1-Aminopropan-2-ol <=> ADP + Orthophosphate + Adenosyl cobinamide (R07302, EC 6.3.1.10). Catalysed by adenosylcobinamide-phosphate synthase: MSBR2_1554.
4) Adenosyl cobinamide => Adenosyl cobinamide phosphate. Reaction R05221 or R06558. No gene is listed for this step.
Alternative to steps 3-4: Adenosyl cobyrinate hexaamide => Adenosyl cobinamide phosphate. Adenosyl cobyrinate hexaamide + D-1-Aminopropan-2-ol O-phosphate + ATP <=> Adenosyl cobinamide phosphate + ADP + Orthophosphate (R06529, EC 6.3.1.10). Catalysed by adenosylcobinamide-phosphate synthase: MSBR2_1554.
5) Adenosyl cobinamide phosphate => Adenosine-GDP-cobinamide. Reaction R05222. No gene is listed for this step.
6) New starting compound: Dimethylbenzimidazole => N1-(5-Phospho-alpha-D-ribosyl)-5,6-dimethylbenzimidazole. Reaction R04148. No gene is listed for this step.
7) N1-(5-Phospho-alpha-D-ribosyl)-5,6-dimethylbenzimidazole => alpha-Ribazole. Reaction R04594. No gene is listed for this step.
8) Adenosine-GDP-cobinamide + alpha-Ribazole => Cobamide coenzyme. Cobamide coenzyme + GMP <=> Adenosine-GDP-cobinamide + alpha-Ribazole (R05223, EC 2.7.8.26). Catalysed by adenosylcobinamide-GDP ribazoletransferase: MSBR2_1552.

## Reaction sequence 16 (genes listed for only part of it)
1) GTP => 2,5-Diamino-6-(5-phospho-D-ribosylamino)pyrimidin-4(3H)-one. Reaction R00425. No gene is listed for this step.
2) 2,5-Diamino-6-(5-phospho-D-ribosylamino)pyrimidin-4(3H)-one => 2,5-Diamino-6-(5-phospho-D-ribitylamino)pyrimidin-4(3H)-one. 2,5-Diamino-6-(5-phospho-D-ribosylamino)pyrimidin-4(3H)-one + NADH + H+ <=> 2,5-Diamino-6-(5-phospho-D-ribitylamino)pyrimidin-4(3H)-one + NAD+ (R09375, EC 1.1.1.302). Catalysed by 2,5-diamino-6-(ribosylamino)-4(3H)-pyrimidinone 5'-phosphate reductase: MSBR2_3018, MSBR2_3261. Alternatively: 2,5-Diamino-6-(5-phospho-D-ribosylamino)pyrimidin-4(3H)-one + NADPH + H+ <=> 2,5-Diamino-6-(5-phospho-D-ribitylamino)pyrimidin-4(3H)-one + NADP+ (R09376, EC 1.1.1.302). Catalysed by 2,5-diamino-6-(ribosylamino)-4(3H)-pyrimidinone 5'-phosphate reductase: MSBR2_3018, MSBR2_3261.
3) 2,5-Diamino-6-(5-phospho-D-ribitylamino)pyrimidin-4(3H)-one => 5-Amino-6-(5'-phospho-D-ribitylamino)uracil. Reaction R09377. No gene is listed for this step.
4) 5-Amino-6-(5'-phospho-D-ribitylamino)uracil => 5-Amino-6-(1-D-ribitylamino)uracil. Reaction R07280. No gene is listed for this step.
5) New starting compound: D-Ribulose 5-phosphate => L-3,4-Dihydroxybutan-2-one 4-phosphate. D-Ribulose 5-phosphate <=> L-3,4-Dihydroxybutan-2-one 4-phosphate + Formate (R07281, EC 4.1.99.12). Catalysed by 3,4-dihydroxy 2-butanone 4-phosphate synthase: MSBR2_1940.
6) 5-Amino-6-(1-D-ribitylamino)uracil + L-3,4-Dihydroxybutan-2-one 4-phosphate => 6,7-Dimethyl-8-(D-ribityl)lumazine. 5-Amino-6-(1-D-ribitylamino)uracil + L-3,4-Dihydroxybutan-2-one 4-phosphate <=> 6,7-Dimethyl-8-(D-ribityl)lumazine + 2 H2O + Orthophosphate (R04457, EC 2.5.1.78). Catalysed by 6,7-dimethyl-8-ribityllumazine synthase: MSBR2_2391.
7) 6,7-Dimethyl-8-(D-ribityl)lumazine => Riboflavin. 2 6,7-Dimethyl-8-(D-ribityl)lumazine <=> Riboflavin + 5-Amino-6-(1-D-ribitylamino)uracil (R00066, EC 2.5.1.9). Catalysed by riboflavin synthase: MSBR2_2392.
8) Riboflavin => FMN. Reaction R00549. No gene is listed for this step.
9) FMN => FAD. Reaction R00161. No gene is listed for this step.

## Reaction sequence 17 (genes listed for only part of it)
1) 3-Methyl-2-oxobutanoic acid => 2-Dehydropantoate. Reaction R01226. No gene is listed for this step.
2) 2-Dehydropantoate => (R)-Pantoate. Reaction R02472. No gene is listed for this step.
3) (R)-Pantoate => (R)-4-Phosphopantoate. ATP + (R)-Pantoate <=> ADP + (R)-4-Phosphopantoate (R09378, EC 2.7.1.169). Catalysed by pantoate kinase: MSBR2_0500.
4) (R)-4-Phosphopantoate => D-4'-Phosphopantothenate. ATP + (R)-4-Phosphopantoate + beta-Alanine <=> AMP + Diphosphate + D-4'-Phosphopantothenate (R09379, EC 6.3.2.36). Catalysed by 4-phosphopantoate---beta-alanine ligase: MSBR2_0501.
5) D-4'-Phosphopantothenate => (R)-4'-Phosphopantothenoyl-L-cysteine. CTP + D-4'-Phosphopantothenate + L-Cysteine <=> CMP + Diphosphate + (R)-4'-Phosphopantothenoyl-L-cysteine (R04231, EC 6.3.2.5). Catalysed by phosphopantothenoylcysteine decarboxylase / phosphopantothenate---cysteine ligase: MSBR2_0499.
6) (R)-4'-Phosphopantothenoyl-L-cysteine => Pantetheine 4'-phosphate. (R)-4'-Phosphopantothenoyl-L-cysteine <=> Pantetheine 4'-phosphate + CO2 (R03269, EC 4.1.1.36). Catalysed by phosphopantothenoylcysteine decarboxylase / phosphopantothenate---cysteine ligase: MSBR2_0499.
7) Pantetheine 4'-phosphate => Dephospho-CoA. ATP + Pantetheine 4'-phosphate <=> Diphosphate + Dephospho-CoA (R03035, EC 2.7.7.3). Catalysed by pantetheine-phosphate adenylyltransferase: MSBR2_0452.
8) Dephospho-CoA => CoA. GTP + Dephospho-CoA <=> GDP + CoA (R12608, EC 2.7.1.237). Catalysed by GTP-dependent dephospho-CoA kinase: MSBR2_2628.

## Reaction sequence 18 (genes listed for only part of it)
1) Tetrahydrofolate => 5,10-Methylenetetrahydrofolate. 5,10-Methylenetetrahydrofolate + Glycine + H2O <=> Tetrahydrofolate + L-Serine (R00945, EC 2.1.2.1). Catalysed by glycine hydroxymethyltransferase: MSBR2_1404.
2) 5,10-Methylenetetrahydrofolate <=> 5,10-Methenyltetrahydrofolate. 5,10-Methylenetetrahydrofolate + NADP+ <=> 5,10-Methenyltetrahydrofolate + NADPH (R01220, EC 1.5.1.5). Catalysed by methylenetetrahydrofolate dehydrogenase (NADP+) / methenyltetrahydrofolate cyclohydrolase: MSBR2_1405.
3) 5,10-Methenyltetrahydrofolate <=> 10-Formyltetrahydrofolate. 5,10-Methenyltetrahydrofolate + H2O <=> 10-Formyltetrahydrofolate + H+ (R01655, EC 3.5.4.9). Catalysed by methylenetetrahydrofolate dehydrogenase (NADP+) / methenyltetrahydrofolate cyclohydrolase: MSBR2_1405.
4) 10-Formyltetrahydrofolate => Tetrahydrofolate. Reaction R00943. No gene is listed for this step.

## Further reactions
L-Glutamate => L-Glutamyl-tRNA(Glu). tRNA(Glu) + L-Glutamate + ATP <=> L-Glutamyl-tRNA(Glu) + Diphosphate + AMP (R05578, EC 6.1.1.17). Catalysed by glutamyl-tRNA synthetase: MSBR2_1959.
3-Ketoglutaryl-[acp] methyl ester => 3-Hydroxyglutaryl-[acp] methyl ester. 3-Ketoglutaryl-[acp] methyl ester + NADPH + H+ <=> 3-Hydroxyglutaryl-[acp] methyl ester + NADP+ (R10116, EC 1.1.1.100). Catalysed by 3-oxoacyl-[acyl-carrier protein] reductase: MSBR2_0301, MSBR2_0302.
3-Ketopimeloyl-[acp] methyl ester => 3-Hydroxypimeloyl-[acp] methyl ester. 3-Ketopimeloyl-[acp] methyl ester + NADPH + H+ <=> 3-Hydroxypimeloyl-[acp] methyl ester + NADP+ (R10120, EC 1.1.1.100). Catalysed by 3-oxoacyl-[acyl-carrier protein] reductase: MSBR2_0301, MSBR2_0302.
Adenylyl-[sulfur-carrier protein] => Thiocarboxy-[sulfur-carrier protein]. [Enzyme]-S-sulfanylcysteine + Adenylyl-[sulfur-carrier protein] + Reduced acceptor <=> AMP + Thiocarboxy-[sulfur-carrier protein] + [Enzyme]-cysteine + Acceptor (R07461, EC 2.8.1.4). Catalysed by tRNA uracil 4-sulfurtransferase: MSBR2_0311.
4-Hydroxy-3-polyprenylbenzoate => 2-Polyprenylphenol. 2-Polyprenylphenol + CO2 <=> 4-Hydroxy-3-polyprenylbenzoate (R04985, EC 4.1.1.98). Catalysed by flavin prenyltransferase: MSBR2_1842.
L-Formylkynurenine => L-Kynurenine. L-Formylkynurenine + H2O <=> Formate + L-Kynurenine (R01959, EC 3.5.1.9). Catalysed by arylformamidase: MSBR2_2661.
D-Mannose 1-phosphate => GDP-mannose. GTP + D-Mannose 1-phosphate <=> Diphosphate + GDP-mannose (R00885, EC 2.7.7.13). Catalysed by mannose-1-phosphate guanylyltransferase: MSBR2_1650.
6-(Hydroxymethyl)-7,8-dihydropterin => Dihydropteroate. 6-(Hydroxymethyl)-7,8-dihydropterin + 4-Aminobenzoate <=> Dihydropteroate + H2O (R03066, EC 2.5.1.15). Catalysed by dihydropteroate synthase: MSBR2_1133.
6-Hydroxymethyl-7,8-dihydropterin diphosphate => Dihydropteroate. 6-Hydroxymethyl-7,8-dihydropterin diphosphate + 4-Aminobenzoate <=> Diphosphate + Dihydropteroate (R03067, EC 2.5.1.15). Catalysed by dihydropteroate synthase: MSBR2_1133.
D-Glucose 1-phosphate => UDP-glucose. UTP + D-Glucose 1-phosphate <=> Diphosphate + UDP-glucose (R00289, EC 2.7.7.9). Catalysed by UTP--glucose-1-phosphate uridylyltransferase: MSBR2_0969, MSBR2_3328.
UDP-glucose => UDP-glucuronate. UDP-glucose + H2O + 2 NAD+ <=> UDP-glucuronate + 2 NADH + 2 H+ (R00286, EC 1.1.1.22). Catalysed by UDPglucose 6-dehydrogenase: MSBR2_3327.
2-Oxo-3-hydroxy-4-phosphobutanoate <=> O-Phospho-4-hydroxy-L-threonine. O-Phospho-4-hydroxy-L-threonine + 2-Oxoglutarate <=> 2-Oxo-3-hydroxy-4-phosphobutanoate + L-Glutamate (R05085, EC 2.6.1.52). Catalysed by phosphoserine aminotransferase: MSBR2_0511.
Thiamin monophosphate => Thiamine. Thiamin monophosphate + H2O <=> Thiamine + Orthophosphate (R02135, EC 3.1.3.1). Catalysed by alkaline phosphatase: MSBR2_1099.
L-Valine <=> 3-Methyl-2-oxobutanoic acid. L-Valine + 2-Oxoglutarate <=> 3-Methyl-2-oxobutanoic acid + L-Glutamate (R01214, EC 2.6.1.42). Catalysed by branched-chain amino acid aminotransferase: MSBR2_3100.
L-Aspartate => beta-Alanine. L-Aspartate <=> beta-Alanine + CO2 (R00489, EC 4.1.1.11). Catalysed by tyrosine decarboxylase / aspartate 1-decarboxylase: MSBR2_3469.
D-Ribose 5-phosphate + D-Glyceraldehyde 3-phosphate + L-Glutamine => Pyridoxal phosphate. D-Ribose 5-phosphate + D-Glyceraldehyde 3-phosphate + L-Glutamine <=> Pyridoxal phosphate + L-Glutamate + 3 H2O + Orthophosphate (R10089, EC 4.3.3.6). Catalysed by pyridoxal 5'-phosphate synthase pdxS subunit: MSBR2_0869; pyridoxal 5'-phosphate synthase pdxT subunit: MSBR2_0870.
7,8-Dihydroneopterin 3'-triphosphate => 7,8-Dihydroneopterin. 7,8-Dihydroneopterin 3'-triphosphate + 3 H2O <=> 7,8-Dihydroneopterin + 3 Orthophosphate (R04620, EC 3.1.3.1). Catalysed by alkaline phosphatase: MSBR2_1099.
Phylloquinone => Phylloquinol. Phylloquinone + NADH + H+ <=> Phylloquinol + NAD+ (R03816, EC 1.6.5.2). Catalysed by NAD(P)H dehydrogenase (quinone): MSBR2_2133; NAD(P)H dehydrogenase (quinone): MSBR2_1618.
7,8-Dihydroneopterin 3'-triphosphate => 6-Pyruvoyltetrahydropterin. 7,8-Dihydroneopterin 3'-triphosphate <=> 6-Pyruvoyltetrahydropterin + Triphosphate (R04286, EC 4.2.3.12). Catalysed by 6-pyruvoyltetrahydropterin/6-carboxytetrahydropterin synthase: MSBR2_2780.
4-Methyl-5-(2-phosphooxyethyl)thiazole + 4-Amino-5-hydroxymethyl-2-methylpyrimidine diphosphate => Thiamin monophosphate. 4-Amino-5-hydroxymethyl-2-methylpyrimidine diphosphate + 4-Methyl-5-(2-phosphooxyethyl)thiazole <=> Diphosphate + Thiamin monophosphate (R03223, EC 2.5.1.3). Catalysed by thiamine-phosphate pyrophosphorylase: MSBR2_1240; hydroxymethylpyrimidine kinase / phosphomethylpyrimidine kinase / thiamine-phosphate diphosphorylase: MSBR2_1128; thiamine-phosphate diphosphorylase: MSBR2_0837.
Menaquinone => Menaquinol. Menaquinone + H+ + NADH <=> Menaquinol + NAD+ (R02964, EC 1.6.5.2). Catalysed by NAD(P)H dehydrogenase (quinone): MSBR2_2133; NAD(P)H dehydrogenase (quinone): MSBR2_1618.
NAD+ => NADP+. ATP + NAD+ <=> ADP + NADP+ (R00104, EC 2.7.1.23). Catalysed by NAD+ kinase: MSBR2_0169.
6-Hydroxymethyl-7,8-dihydropterin diphosphate => N-[(7,8-Dihydropterin-6-yl)methyl]-4-(beta-D-ribofuranosyl)aniline 5'-phosphate. 6-Hydroxymethyl-7,8-dihydropterin diphosphate + 4-(beta-D-Ribofuranosyl)aniline 5'-phosphate <=> N-[(7,8-Dihydropterin-6-yl)methyl]-4-(beta-D-ribofuranosyl)aniline 5'-phosphate + Diphosphate (R10339, EC 2.5.1.105). Catalysed by 7,8-dihydropterin-6-yl-methyl-4-(beta-D-ribofuranosyl)aminobenzene 5'-phosphate synthase: MSBR2_2343, MSBR2_3286.
4-Amino-5-hydroxymethyl-2-methylpyrimidine => 4-Amino-2-methyl-5-(phosphooxymethyl)pyrimidine. ATP + 4-Amino-5-hydroxymethyl-2-methylpyrimidine <=> ADP + 4-Amino-2-methyl-5-(phosphooxymethyl)pyrimidine (R03471, EC 2.7.1.49). Catalysed by hydroxymethylpyrimidine kinase / phosphomethylpyrimidine kinase / thiamine-phosphate diphosphorylase: MSBR2_1128.
5-(2-Hydroxyethyl)-4-methylthiazole => 4-Methyl-5-(2-phosphooxyethyl)thiazole. ATP + 5-(2-Hydroxyethyl)-4-methylthiazole <=> ADP + 4-Methyl-5-(2-phosphooxyethyl)thiazole (R04448, EC 2.7.1.50). Catalysed by hydroxyethylthiazole kinase: MSBR2_1241.
L-Methionine => S-Adenosyl-L-methionine. Orthophosphate + Diphosphate + S-Adenosyl-L-methionine <=> ATP + L-Methionine + H2O (R00177, EC 2.5.1.6). Catalysed by S-adenosylmethionine synthetase: MSBR2_1576, MSBR2_2137.
Nicotinate => Nicotinate D-ribonucleotide. Nicotinate D-ribonucleotide + Diphosphate + ADP + Orthophosphate <=> Nicotinate + 5-Phospho-alpha-D-ribose 1-diphosphate + ATP + H2O + H+ (R01724, EC 6.3.4.21). Catalysed by nicotinate phosphoribosyltransferase: MSBR2_1227.
Cob(I)alamin => Cobamide coenzyme. ATP + Cob(I)alamin <=> Triphosphate + Cobamide coenzyme (R01492, EC 2.5.1.17). Catalysed by cob(I)alamin adenosyltransferase: MSBR2_2183.
5,6,7,8-Tetrahydromethanopterin => Tetrahydrosarcinapterin. ATP + 5,6,7,8-Tetrahydromethanopterin + L-Glutamate <=> ADP + Orthophosphate + Tetrahydrosarcinapterin (R09594, EC 6.3.2.33). Catalysed by tetrahydromethanopterin:alpha-L-glutamate ligase: MSBR2_0806.
L-Cysteine => [Enzyme]-S-sulfanylcysteine. [Enzyme]-cysteine + L-Cysteine <=> [Enzyme]-S-sulfanylcysteine + L-Alanine (R07460, EC 2.8.1.7). Catalysed by cysteine desulfurase: MSBR2_0804, MSBR2_1155, MSBR2_2917.
7,8-Dihydromethanopterin => 5,6,7,8-Tetrahydromethanopterin. 5,6,7,8-Tetrahydromethanopterin + Acceptor <=> 7,8-Dihydromethanopterin + Reduced acceptor (R10802, EC 1.5.99.15). Catalysed by dihydromethanopterin reductase (acceptor): MSBR2_2801.

The pathway described above: Biosynthesis of cofactors - Methanosarcina barkeri 227
KEGG pathway mbar01240

## Modules complete in this genome
Adenine ribonucleotide biosynthesis, IMP => ADP,ATP (M00049)
De novo pyrimidine biosynthesis, glutamine (+ PRPP) => UMP (M00051)
Pyrimidine ribonucleotide biosynthesis, UMP => UDP/UTP,CDP/CTP (M00052)
F420 biosynthesis, archaea (M00378)
2-Oxocarboxylic acid chain extension, 2-oxoglutarate => 2-oxoadipate => 2-oxopimelate => 2-oxosuberate (M00608)
Heme biosynthesis, archaea, siroheme => heme (M00847)
Coenzyme F430 biosynthesis, sirohydrochlorin => coenzyme F430 (M00836)
Molybdenum cofactor biosynthesis, GTP => molybdenum cofactor (M00880)
Pyridoxal phosphate biosynthesis, R5P + glyceraldehyde-3P + glutamine => pyridoxal-P (M00916)
Methanofuran biosynthesis (M00935)
Thiamine biosynthesis, archaea, AIR (+ NAD+) => TMP/TPP (M00896)
